Lactobacillus ruminis DSM 20403 = NBRC 102161 (Tjmoutinho/Lactobacillus): Drug metabolism - cytochrome P450
Organism: Ligilactobacillus ruminis DSM 20403 = NBRC 102161
3 reactions and 3 genes.
The model file names no subsystems; reactions are grouped by the subsystem or pathway that their identifiers have in BiGG, VMH, KEGG or MetaCyc, so a group may be only a fragment of its pathway.

reaction | equation | compartment | EC | gene rule | PMID
4-hydroxy-5-phenyltetrahydro-1,3-oxazin-2-one:NAD+ oxidoreductase | NAD + 4-Hydroxy-5-phenyltetrahydro-1,3-oxazin-2-one <-> NADH + H+ + 5-Phenyl-1,3-oxazinane-2,4-dione | cytosol | 1.1.1.1 | 1423798_._4_._peg_._1351 or 1423798_._4_._peg_._1649 or 1423798_._4_._peg_._1719 | -
alcophosphamide:NAD+ oxidoreductase | NADH + H+ + Aldophosphamide <-> NAD + Alcophosphamide | cytosol | 1.1.1.1 | 1423798_._4_._peg_._1351 or 1423798_._4_._peg_._1649 or 1423798_._4_._peg_._1719 | -
2-phenyl-1,3-propanediol monocarbamate:NAD+ oxidoreductase | NAD + 2-Phenyl-1,3-propanediol monocarbamate <-> NADH + H+ + 3-Carbamoyl-2-phenylpropionaldehyde | cytosol | 1.1.1.1 | 1423798_._4_._peg_._1351 or 1423798_._4_._peg_._1649 or 1423798_._4_._peg_._1719 | -